Sphingolipid metabolism in Salmonella enterica subsp enterica serovar Heidelberg str B182
Subsystem of AGORA2 Salmonella enterica subsp enterica serovar Heidelberg str B182, a genome-scale metabolic model of Salmonella enterica subsp enterica serovar Heidelberg str B182, version 2.01. It holds 7 reactions and 6 genes.

reaction | equation | compartment | EC | gene rule | PMID
AGAGGCERH: N-Acetyl-D-galactosaminyl-(N-acetylneuraminyl)-D-galactosyl-D-glucosylceramide Hydrolase | N-Acetyl-D-galactosaminyl-1,4-beta-N-acetylneuraminyl-2,3-alpha-D- galactosyl-1,4-beta-D-glucosylceramide + H2O <-> N-acetylneuraminate + GA2 | cytosol | - | SU5_RS22440 or WP_000871543.1 | -
DGALGCH: (N-Acetylneuraminyl)-D-galactosyl-D-glucosylceramide hydrolase | beta-D-Galactosyl-1,4-beta-D-glucosylceramide + N-acetylneuraminate <-> alpha-N-acetylneuraminosyl-(2->3)-beta-D-galactosyl-(1->4)-beta-D-glucosylceramide(1-) + H2O | cytosol | - | WP_000871543.1 or SU5_RS22440 | -
NEU21: Sialidase, Cytosol (Neu2) | N-acetylneuraminosyl-D-galactosyl-N-acetyl-D-galactosaminyl-(N-acetylneuraminosyl)-D-galactosyl-D-glucosylceramide dianion + H2O -> N-acetylneuraminate + ganglioside GM1 | cytosol | - | SU5_RS22440 or WP_000871543.1 | -
r0788: S-Adenosyl-L-Methionine:Methylethanolamine Phosphate N-Methyltransferase | N-methylethanolaminium phosphate(1-) + S-Adenosyl-L-methionine <-> Phosphodimethylethanolamine + S-Adenosyl-L-homocysteine + 2 H+ | cytosol | 2.1.1.103 | WP_000138954.1 | -
r0789: S-Adenosyl-L-Methionine:Phosphodimethylethanolamine N-Methyltransferase | Phosphodimethylethanolamine + S-Adenosyl-L-methionine <-> S-Adenosyl-L-homocysteine + choline phosphate(1-) | cytosol | 2.1.1.103 | WP_000138954.1 | -
HMR_0795: Sphingomyelin Phosphodiesterase | H2O + sphingomyelin betaine -> choline phosphate(1-) + N-acylsphingosine + H+ | cytosol | 3.1.4.12 | WP_000589397.1 or SU5_RS02605 | -
SMS: Sphingomyelin Synthase (Homo Sapiens) | N-acylsphingosine + Phosphatidylcholine -> diglyceride + sphingomyelin betaine | cytosol | - | WP_000458893.1 | -

Genes: SU5_RS22440, WP_000871543.1, WP_000589397.1, SU5_RS02605, WP_000458893.1, WP_000138954.1